Pathway: Vitamin B6 metabolism - Acidovorax sp. FHTAMBA
KEGG pathway acix00750
Organism: Acidovorax sp. FHTAMBA (Prokaryotes > Bacteria > Betaproteobacteria > Acidovorax)
The steps and any description are KEGG's general ones. This genome's genes are matched to them by orthology.
Only part of this genome's gene assignments is listed here.
Class: Metabolism > Metabolism of cofactors and vitamins

[Pyridoxal phosphate biosynthesis, erythrose-4P => pyridoxal-P (module M00124, partly present)]
1. D-Erythrose 4-phosphate <=> 4-Phospho-D-erythronate. Reaction R01825.
2. 4-Phospho-D-erythronate <=> 2-Oxo-3-hydroxy-4-phosphobutanoate. Reaction R04210.
3. 2-Oxo-3-hydroxy-4-phosphobutanoate <=> O-Phospho-4-hydroxy-L-threonine. O-Phospho-4-hydroxy-L-threonine + 2-Oxoglutarate <=> 2-Oxo-3-hydroxy-4-phosphobutanoate + L-Glutamate (R05085, EC 2.6.1.52). Catalysed by phosphoserine aminotransferase: serC (AAFF19_14765).
4. O-Phospho-4-hydroxy-L-threonine => 2-Amino-3-oxo-4-phosphonooxybutyrate. O-Phospho-4-hydroxy-L-threonine + NAD+ <=> 2-Amino-3-oxo-4-phosphonooxybutyrate + NADH + H+ (R05681, EC 1.1.1.262). Catalysed by 4-hydroxythreonine-4-phosphate dehydrogenase: pdxA (AAFF19_05885).
5. 2-Amino-3-oxo-4-phosphonooxybutyrate => 3-Amino-2-oxopropyl phosphate. 2-Amino-3-oxo-4-phosphonooxybutyrate <=> 3-Amino-2-oxopropyl phosphate + CO2 (R07406, EC 1.1.1.262). Catalysed by 4-hydroxythreonine-4-phosphate dehydrogenase: pdxA.
6. 3-Amino-2-oxopropyl phosphate => Pyridoxine phosphate. Reaction R05838.
7. Pyridoxine phosphate => Pyridoxal phosphate. Pyridoxine phosphate + Oxygen <=> Hydrogen peroxide + Pyridoxal phosphate (R00278, EC 1.4.3.5). Catalysed by pyridoxamine 5'-phosphate oxidase: pdxH (AAFF19_13390).

[Further reactions]
  Pyridoxine <=> Pyridoxal. Pyridoxine + Oxygen <=> Pyridoxal + Hydrogen peroxide (R01711, EC 1.4.3.5). Catalysed by pyridoxamine 5'-phosphate oxidase: pdxH.
  Pyridoxamine phosphate => Pyridoxal phosphate. Pyridoxamine phosphate + H2O + Oxygen <=> Pyridoxal phosphate + Ammonia + Hydrogen peroxide (R00277, EC 1.4.3.5). Catalysed by pyridoxamine 5'-phosphate oxidase: pdxH.
  Pyridoxamine <=> Pyridoxal. Pyridoxamine + H2O + Oxygen <=> Pyridoxal + Ammonia + Hydrogen peroxide (R01710, EC 1.4.3.5). Catalysed by pyridoxamine 5'-phosphate oxidase: pdxH.
